Organism: Escherichia coli (strain SMS-3-5 / SECEC)
Category: Metabolite Pathway / Metabolic
Propagated by homology from SMP0641513

## Description
Phospholipids are membrane components in E. coli. The major phospholipids of E. coli are phosphatidylethanolamine, phosphatidylglycerol, and cardiolipin. All phospholipids contain sn-glycerol-3-phosphate esterified with fatty acids at the sn-1 and sn-2 positions. The reaction starts from a glycerone phosphate (dihydroxyacetone phosphate) produced in glycolysis. The glycerone phosphate is transformed into an sn-glycerol 3-phosphate (glycerol 3 phosphate) by NADPH-driven glycerol-3-phosphate dehydrogenase. sn-Glycerol 3-phosphate is transformed to a 1-acyl-sn-glycerol 3-phosphate (lysophosphatidic acid). This can be achieved by an sn-glycerol-3-phosphate acyltransferase that interacts either with a long-chain acyl-CoA or with an acyl-[acp]. The 1-acyl-sn-glycerol 3-phosphate is transformed into a 1,2-diacyl-sn-glycerol 3-phosphate (phosphatidic acid) through a 1-acylglycerol-3-phosphate O-acyltransferase. This compound is then converted into a CPD-diacylglycerol through a CTP phosphatidate cytididyltransferase. CPD-diacylglycerol can be transformed either into an L-1-phosphatidylserine or an L-1-phosphatidylglycerol-phosphate through a phosphatidylserine synthase or a phosphatidylglycerophosphate synthase, respectively. The L-1-phosphatidylserine transforms into L-1-phosphatidylethanolamine through a phosphatidylserine decarboxylase. On the other hand, L-1-phosphatidylglycerol-phosphate gets transformed into an L-1-phosphatidyl-glycerol through a phosphatidylglycerophosphatase. These 2 products combine to produce a cardiolipin and an ethanolamine. The L-1 phosphatidyl-glycerol can also interact with cardiolipin synthase resulting in a glycerol and a cardiolipin.

## References
PMID 18708504

Pathway: Cardiolipin Biosynthesis CL(17:0cycw7/16:0/17:0cycw7/14:0) (SMP0669433)